Psychrobacter_sp__S18_bc14__testmultiplegenomes_RAST_fbamodel_SEED_model (TheMEMOLab/SalmonMicrobialGenomeAtlas_SMGA): Transport (part 1 of 2)
Organism: Psychrobacter sp.
114 reactions and 166 genes.
The model file names no subsystems; reactions are grouped by the subsystem or pathway that their identifiers have in BiGG, VMH, KEGG or MetaCyc, so a group may be only a fragment of its pathway.

1. nitrite transport in via proton symport reversible (rxn05625_c0)
   H+ [extracellular_0] + Nitrite [extracellular_0] <-> H+ [cytosol_0] + Nitrite [cytosol_0]
   Genes: Psychrobacter_sp._S18_bc14__testmultiplegenomes.RAST.CDS.3438

2. hydrogenase (ubiquinone-8: 2 protons) (periplasm) (rxn08734_c0), EC 1.18.99.1
   2 H+ [cytosol_0] + H2 [cytosol_0] + Ubiquinone-8 [cytosol_0] -> 2 H+ [extracellular_0] + Ubiquinol-8 [cytosol_0]
   Genes: Psychrobacter_sp._S18_bc14__testmultiplegenomes.RAST.CDS.1306 or Psychrobacter_sp._S18_bc14__testmultiplegenomes.RAST.CDS.1304 or Psychrobacter_sp._S18_bc14__testmultiplegenomes.RAST.CDS.1305

3. NAD(P) transhydrogenase (periplasm) (rxn09295_c0), EC 1.6.1.1
   NADH [cytosol_0] + NADP [cytosol_0] + 2 H+ [extracellular_0] -> NAD [cytosol_0] + NADPH [cytosol_0] + 2 H+ [cytosol_0]
   Genes: Psychrobacter_sp._S18_bc14__testmultiplegenomes.RAST.CDS.3197 or (Psychrobacter_sp._S18_bc14__testmultiplegenomes.RAST.CDS.3199 or Psychrobacter_sp._S18_bc14__testmultiplegenomes.RAST.CDS.3198) or (Psychrobacter_sp._S18_bc14__testmultiplegenomes.RAST.CDS.3195 or Psychrobacter_sp._S18_bc14__testmultiplegenomes.RAST.CDS.3196) or (Psychrobacter_sp._S18_bc14__testmultiplegenomes.RAST.CDS.1018 or Psychrobacter_sp._S18_bc14__testmultiplegenomes.RAST.CDS.1017)

4. Ammonia transport via diffusion (rxn05466_c0)
   NH3 [extracellular_0] <-> NH3 [cytosol_0]
   Genes: Psychrobacter_sp._S18_bc14__testmultiplegenomes.RAST.CDS.2128

5. phosphate transporting ATPase (rxn05145_c0), EC 3.6.3.27, 3.A.1.7.-, 7.3.2.1
   H2O [cytosol_0] + ATP [cytosol_0] + Phosphate [extracellular_0] -> ADP [cytosol_0] + 2 Phosphate [cytosol_0] + H+ [cytosol_0]
   Genes: Psychrobacter_sp._S18_bc14__testmultiplegenomes.RAST.CDS.2475 or Psychrobacter_sp._S18_bc14__testmultiplegenomes.RAST.CDS.2476 or Psychrobacter_sp._S18_bc14__testmultiplegenomes.RAST.CDS.2478 or Psychrobacter_sp._S18_bc14__testmultiplegenomes.RAST.CDS.2477

6. NADH dehydrogenase (ubiquinone-8 & 3.5 protons) (rxn10122_c0), EC 1.6.5.3
   NADH [cytosol_0] + 4.5 H+ [cytosol_0] + Ubiquinone-8 [cytosol_0] -> NAD [cytosol_0] + 3.5 H+ [extracellular_0] + Ubiquinol-8 [cytosol_0]
   Genes: Psychrobacter_sp._S18_bc14__testmultiplegenomes.RAST.CDS.3247 and (Psychrobacter_sp._S18_bc14__testmultiplegenomes.RAST.CDS.3262 or Psychrobacter_sp._S18_bc14__testmultiplegenomes.RAST.CDS.3261) and Psychrobacter_sp._S18_bc14__testmultiplegenomes.RAST.CDS.3248 and Psychrobacter_sp._S18_bc14__testmultiplegenomes.RAST.CDS.3254 and Psychrobacter_sp._S18_bc14__testmultiplegenomes.RAST.CDS.3263 and (Psychrobacter_sp._S18_bc14__testmultiplegenomes.RAST.CDS.3252 or Psychrobacter_sp._S18_bc14__testmultiplegenomes.RAST.CDS.3253) and Psychrobacter_sp._S18_bc14__testmultiplegenomes.RAST.CDS.3260 and Psychrobacter_sp._S18_bc14__testmultiplegenomes.RAST.CDS.3249 and Psychrobacter_sp._S18_bc14__testmultiplegenomes.RAST.CDS.3255 and Psychrobacter_sp._S18_bc14__testmultiplegenomes.RAST.CDS.3249 and (Psychrobacter_sp._S18_bc14__testmultiplegenomes.RAST.CDS.3250 or Psychrobacter_sp._S18_bc14__testmultiplegenomes.RAST.CDS.3251) and (Psychrobacter_sp._S18_bc14__testmultiplegenomes.RAST.CDS.3256 or Psychrobacter_sp._S18_bc14__testmultiplegenomes.RAST.CDS.3257) and Psychrobacter_sp._S18_bc14__testmultiplegenomes.RAST.CDS.3264 and (Psychrobacter_sp._S18_bc14__testmultiplegenomes.RAST.CDS.3259 or Psychrobacter_sp._S18_bc14__testmultiplegenomes.RAST.CDS.3258)

7. Inorganic phosphate transporter (rxn05312_c0), EC 2.A.20.-.-
   Phosphate [cytosol_0] + H+ [cytosol_0] -> Phosphate [extracellular_0] + H+ [extracellular_0]
   Genes: Psychrobacter_sp._S18_bc14__testmultiplegenomes.RAST.CDS.3513

8. Transport of a ketoglutarate extracellular (rxn05493_c0), EC 2.A.1.6.-
   2-Oxoglutarate [extracellular_0] + H+ [extracellular_0] <-> 2-Oxoglutarate [cytosol_0] + H+ [cytosol_0]
   Genes: Psychrobacter_sp._S18_bc14__testmultiplegenomes.RAST.CDS.1677 or Psychrobacter_sp._S18_bc14__testmultiplegenomes.RAST.CDS.1676

9. nitrate transport in via proton symport (rxn05627_c0)
   H+ [extracellular_0] + Nitrate [extracellular_0] -> H+ [cytosol_0] + Nitrate [cytosol_0]
   Genes: Psychrobacter_sp._S18_bc14__testmultiplegenomes.RAST.CDS.3438

10. Nitrate reductase (Menaquinol-8) (periplasm) (rxn09003_c0)
   2 H+ [cytosol_0] + Nitrate [cytosol_0] + Menaquinol 8 [cytosol_0] -> H2O [cytosol_0] + 2 H+ [extracellular_0] + Nitrite [cytosol_0] + Menaquinone 8 [cytosol_0]
   Genes: ((Psychrobacter_sp._S18_bc14__testmultiplegenomes.RAST.CDS.3431 or Psychrobacter_sp._S18_bc14__testmultiplegenomes.RAST.CDS.3432 or Psychrobacter_sp._S18_bc14__testmultiplegenomes.RAST.CDS.3433) and Psychrobacter_sp._S18_bc14__testmultiplegenomes.RAST.CDS.3430 and Psychrobacter_sp._S18_bc14__testmultiplegenomes.RAST.CDS.3429 and (Psychrobacter_sp._S18_bc14__testmultiplegenomes.RAST.CDS.3436 or Psychrobacter_sp._S18_bc14__testmultiplegenomes.RAST.CDS.3435 or Psychrobacter_sp._S18_bc14__testmultiplegenomes.RAST.CDS.3434)) or (Psychrobacter_sp._S18_bc14__testmultiplegenomes.RAST.CDS.666 or Psychrobacter_sp._S18_bc14__testmultiplegenomes.RAST.CDS.665 or Psychrobacter_sp._S18_bc14__testmultiplegenomes.RAST.CDS.3310) or (Psychrobacter_sp._S18_bc14__testmultiplegenomes.RAST.CDS.672 or Psychrobacter_sp._S18_bc14__testmultiplegenomes.RAST.CDS.674 or Psychrobacter_sp._S18_bc14__testmultiplegenomes.RAST.CDS.667 or Psychrobacter_sp._S18_bc14__testmultiplegenomes.RAST.CDS.671 or Psychrobacter_sp._S18_bc14__testmultiplegenomes.RAST.CDS.673)

11. Nitrate reductase (Ubiquinol-8) (periplasm) (rxn09001_c0), EC 1.7.99.4
   2 H+ [cytosol_0] + Nitrate [cytosol_0] + Ubiquinol-8 [cytosol_0] -> H2O [cytosol_0] + 2 H+ [extracellular_0] + Nitrite [cytosol_0] + Ubiquinone-8 [cytosol_0]
   Genes: (Psychrobacter_sp._S18_bc14__testmultiplegenomes.RAST.CDS.3429 and (Psychrobacter_sp._S18_bc14__testmultiplegenomes.RAST.CDS.3436 or Psychrobacter_sp._S18_bc14__testmultiplegenomes.RAST.CDS.3435 or Psychrobacter_sp._S18_bc14__testmultiplegenomes.RAST.CDS.3434) and Psychrobacter_sp._S18_bc14__testmultiplegenomes.RAST.CDS.3430 and (Psychrobacter_sp._S18_bc14__testmultiplegenomes.RAST.CDS.3433 or Psychrobacter_sp._S18_bc14__testmultiplegenomes.RAST.CDS.3432 or Psychrobacter_sp._S18_bc14__testmultiplegenomes.RAST.CDS.3431)) or (Psychrobacter_sp._S18_bc14__testmultiplegenomes.RAST.CDS.665 or Psychrobacter_sp._S18_bc14__testmultiplegenomes.RAST.CDS.3310 or Psychrobacter_sp._S18_bc14__testmultiplegenomes.RAST.CDS.666)

12. Nitrate reductase cytochrome-c type (2 protons translocated) (rxn14427_c0)
   3 H+ [extracellular_0] + Nitrate [cytosol_0] + Cytochrome-C-red [cytosol_0] -> H2O [cytosol_0] + Nitrite [cytosol_0] + Cytochrome-C-ox [cytosol_0]
   Genes: (Psychrobacter_sp._S18_bc14__testmultiplegenomes.RAST.CDS.3433 or Psychrobacter_sp._S18_bc14__testmultiplegenomes.RAST.CDS.3432 or Psychrobacter_sp._S18_bc14__testmultiplegenomes.RAST.CDS.3431) or Psychrobacter_sp._S18_bc14__testmultiplegenomes.RAST.CDS.675 or Psychrobacter_sp._S18_bc14__testmultiplegenomes.RAST.CDS.3430 or Psychrobacter_sp._S18_bc14__testmultiplegenomes.RAST.CDS.3429 or (Psychrobacter_sp._S18_bc14__testmultiplegenomes.RAST.CDS.3435 or Psychrobacter_sp._S18_bc14__testmultiplegenomes.RAST.CDS.3434 or Psychrobacter_sp._S18_bc14__testmultiplegenomes.RAST.CDS.3436) or (Psychrobacter_sp._S18_bc14__testmultiplegenomes.RAST.CDS.3310 or Psychrobacter_sp._S18_bc14__testmultiplegenomes.RAST.CDS.665 or Psychrobacter_sp._S18_bc14__testmultiplegenomes.RAST.CDS.666) or (Psychrobacter_sp._S18_bc14__testmultiplegenomes.RAST.CDS.673 or Psychrobacter_sp._S18_bc14__testmultiplegenomes.RAST.CDS.674 or Psychrobacter_sp._S18_bc14__testmultiplegenomes.RAST.CDS.672 or Psychrobacter_sp._S18_bc14__testmultiplegenomes.RAST.CDS.671 or Psychrobacter_sp._S18_bc14__testmultiplegenomes.RAST.CDS.667)

13. cytochrome-c reductase (ubiquinol: 2 protons) (rxn14412_c0)
   Ubiquinol-8 [cytosol_0] + 2 Cytochrome-C-ox [cytosol_0] -> Ubiquinone-8 [cytosol_0] + 2 Cytochrome-C-red [cytosol_0] + 2 H+ [extracellular_0]
   Genes: unknown gene

14. cytochrome-c oxidase (2 protons translocated) (rxn14416_c0)
   6 H+ [cytosol_0] + 0.5 O2 [cytosol_0] + Cytochrome-C-red [cytosol_0] -> Cytochrome-C-ox [cytosol_0] + 4 H+ [extracellular_0] + H2O [cytosol_0]
   Genes: unknown gene

15. sulfate transport in via proton symport (rxn05651_c0), EC 2.A.53.-.-
   Sulfate [extracellular_0] + H+ [extracellular_0] <-> Sulfate [cytosol_0] + H+ [cytosol_0]
   Genes: Psychrobacter_sp._S18_bc14__testmultiplegenomes.RAST.CDS.2124 or Psychrobacter_sp._S18_bc14__testmultiplegenomes.RAST.CDS.1756

16. O2 transport via diffusion (rxn05468_c0)
   O2 [extracellular_0] -> O2 [cytosol_0]
   Genes: unknown gene

17. CO2 transporter via diffusion (rxn05467_c0)
   CO2 [extracellular_0] <-> CO2 [cytosol_0]
   Genes: unknown gene

18. Methane Transport (rxn10471_c0)
   Methane [extracellular_0] <-> Methane [cytosol_0]
   Genes: unknown gene

19. Proton sodium antiport (rxn05209_c0)
   2 H+ [cytosol_0] + Na+ [extracellular_0] <-> 2 H+ [extracellular_0] + Na+ [cytosol_0]
   Genes: Psychrobacter_sp._S18_bc14__testmultiplegenomes.RAST.CDS.3421 or Psychrobacter_sp._S18_bc14__testmultiplegenomes.RAST.CDS.70 or Psychrobacter_sp._S18_bc14__testmultiplegenomes.RAST.CDS.266 or (Psychrobacter_sp._S18_bc14__testmultiplegenomes.RAST.CDS.2472 or Psychrobacter_sp._S18_bc14__testmultiplegenomes.RAST.CDS.2473) or (Psychrobacter_sp._S18_bc14__testmultiplegenomes.RAST.CDS.966 and Psychrobacter_sp._S18_bc14__testmultiplegenomes.RAST.CDS.207) or Psychrobacter_sp._S18_bc14__testmultiplegenomes.RAST.CDS.966 or (Psychrobacter_sp._S18_bc14__testmultiplegenomes.RAST.CDS.2188 or Psychrobacter_sp._S18_bc14__testmultiplegenomes.RAST.CDS.2189) or (Psychrobacter_sp._S18_bc14__testmultiplegenomes.RAST.CDS.1819 or Psychrobacter_sp._S18_bc14__testmultiplegenomes.RAST.CDS.1820) or Psychrobacter_sp._S18_bc14__testmultiplegenomes.RAST.CDS.1805 or Psychrobacter_sp._S18_bc14__testmultiplegenomes.RAST.CDS.1808 or Psychrobacter_sp._S18_bc14__testmultiplegenomes.RAST.CDS.1804 or (Psychrobacter_sp._S18_bc14__testmultiplegenomes.RAST.CDS.1807 or Psychrobacter_sp._S18_bc14__testmultiplegenomes.RAST.CDS.1806) or Psychrobacter_sp._S18_bc14__testmultiplegenomes.RAST.CDS.2156 or Psychrobacter_sp._S18_bc14__testmultiplegenomes.RAST.CDS.2589

20. hydrogen transport via diffusion (extracellular to periplasm) (rxn08691_c0)
   H2 [cytosol_0] <-> H2 [extracellular_0]
   Genes: unknown gene

21. H2Ot5 (rxn05319_c0)
   H2O [extracellular_0] <-> H2O [cytosol_0]
   Genes: unknown gene

22. D glucose transport via PEP Pyr PTS (rxn05226_c0)
   Phosphoenolpyruvate [cytosol_0] + D-Glucose [extracellular_0] -> Pyruvate [cytosol_0] + D-glucose-6-phosphate [cytosol_0]
   Genes: unknown gene

23. ornithine transport via ABC system (rxn05156_c0), EC 3.6.3.21
   H2O [cytosol_0] + ATP [cytosol_0] + Ornithine [extracellular_0] -> ADP [cytosol_0] + Phosphate [cytosol_0] + Ornithine [cytosol_0] + H+ [cytosol_0]
   Genes: Psychrobacter_sp._S18_bc14__testmultiplegenomes.RAST.CDS.2843 or Psychrobacter_sp._S18_bc14__testmultiplegenomes.RAST.CDS.2844

24. L-methionine R-oxide transport via ABC system (rxn05614_c0)
   H2O [cytosol_0] + ATP [cytosol_0] + L-methionine R-oxide [extracellular_0] -> ADP [cytosol_0] + Phosphate [cytosol_0] + H+ [cytosol_0] + L-methionine R-oxide [cytosol_0]
   Genes: Psychrobacter_sp._S18_bc14__testmultiplegenomes.RAST.CDS.1800 and Psychrobacter_sp._S18_bc14__testmultiplegenomes.RAST.CDS.1801

25. Lead (Pb+2) ABC transporter (rxn10344_c0)
   H2O [cytosol_0] + ATP [cytosol_0] + Pb [cytosol_0] -> ADP [cytosol_0] + Phosphate [cytosol_0] + H+ [cytosol_0] + Pb [extracellular_0]
   Genes: Psychrobacter_sp._S18_bc14__testmultiplegenomes.RAST.CDS.3340 or Psychrobacter_sp._S18_bc14__testmultiplegenomes.RAST.CDS.1471 or Psychrobacter_sp._S18_bc14__testmultiplegenomes.RAST.CDS.3599 or Psychrobacter_sp._S18_bc14__testmultiplegenomes.RAST.CDS.3405 or Psychrobacter_sp._S18_bc14__testmultiplegenomes.RAST.CDS.3598 or Psychrobacter_sp._S18_bc14__testmultiplegenomes.RAST.CDS.3339 or Psychrobacter_sp._S18_bc14__testmultiplegenomes.RAST.CDS.3404 or Psychrobacter_sp._S18_bc14__testmultiplegenomes.RAST.CDS.3341

26. phosphate ABC transporter permease protein (rxn11268_c0)
   PPi [cytosol_0] + H+ [cytosol_0] -> PPi [extracellular_0] + H+ [extracellular_0]
   Genes: Psychrobacter_sp._S18_bc14__testmultiplegenomes.RAST.CDS.3513

27. Cadmium translocating P type ATPase (rxn05516_c0), EC 3.6.3.3, 3.6.3.46, 3.A.3.-.-
   H2O [cytosol_0] + ATP [cytosol_0] + Cd2+ [cytosol_0] -> ADP [cytosol_0] + Phosphate [cytosol_0] + H+ [cytosol_0] + Cd2+ [extracellular_0]
   Genes: Psychrobacter_sp._S18_bc14__testmultiplegenomes.RAST.CDS.1471 or Psychrobacter_sp._S18_bc14__testmultiplegenomes.RAST.CDS.3340 or Psychrobacter_sp._S18_bc14__testmultiplegenomes.RAST.CDS.3598 or Psychrobacter_sp._S18_bc14__testmultiplegenomes.RAST.CDS.3405 or Psychrobacter_sp._S18_bc14__testmultiplegenomes.RAST.CDS.3599 or Psychrobacter_sp._S18_bc14__testmultiplegenomes.RAST.CDS.3404 or Psychrobacter_sp._S18_bc14__testmultiplegenomes.RAST.CDS.3341 or Psychrobacter_sp._S18_bc14__testmultiplegenomes.RAST.CDS.3339

28. cadminum transport out via antiport (rxn05517_c0)
   H+ [extracellular_0] + K+ [extracellular_0] + Cd2+ [cytosol_0] <-> H+ [cytosol_0] + K+ [cytosol_0] + Cd2+ [extracellular_0]
   Genes: Psychrobacter_sp._S18_bc14__testmultiplegenomes.RAST.CDS.3561 or Psychrobacter_sp._S18_bc14__testmultiplegenomes.RAST.CDS.3362 or Psychrobacter_sp._S18_bc14__testmultiplegenomes.RAST.CDS.3363 or Psychrobacter_sp._S18_bc14__testmultiplegenomes.RAST.CDS.1148

29. Cob(1)alamin transport via ABC system (periplasm) (rxn08192_c0), EC 3.6.3.33
   H2O [cytosol_0] + ATP [cytosol_0] + Cbl [extracellular_0] -> ADP [cytosol_0] + Phosphate [cytosol_0] + H+ [cytosol_0] + Cbl [cytosol_0]
   Genes: Psychrobacter_sp._S18_bc14__testmultiplegenomes.RAST.CDS.259 and (Psychrobacter_sp._S18_bc14__testmultiplegenomes.RAST.CDS.477 or Psychrobacter_sp._S18_bc14__testmultiplegenomes.RAST.CDS.476)

30. Glucose dehydrogenase (ubiquinone-8 as acceptor) (periplasm) (rxn08608_c0)
   H2O [cytosol_0] + D-Glucose [cytosol_0] + Ubiquinone-8 [extracellular_0] -> H+ [cytosol_0] + GLCN [cytosol_0] + Ubiquinol-8 [extracellular_0]
   Genes: Psychrobacter_sp._S18_bc14__testmultiplegenomes.RAST.CDS.822 or Psychrobacter_sp._S18_bc14__testmultiplegenomes.RAST.CDS.821

31. calcium transport in/out via proton antiporter (rxn05514_c0), EC 2.A.19.-.-
   Ca2+ [cytosol_0] + H+ [extracellular_0] <-> Ca2+ [extracellular_0] + H+ [cytosol_0]
   Genes: Psychrobacter_sp._S18_bc14__testmultiplegenomes.RAST.CDS.2631

32. transport of (r)-3-hydroxybutanoate [extraorganism-cytosol](passive) (rxn12405_c0)
   (R)-3-Hydroxybutanoate [extracellular_0] <-> (R)-3-Hydroxybutanoate [cytosol_0]
   Genes: Psychrobacter_sp._S18_bc14__testmultiplegenomes.RAST.CDS.1107 or Psychrobacter_sp._S18_bc14__testmultiplegenomes.RAST.CDS.1106

33. nickel transport via ABC system (rxn05174_c0), EC 3.6.3.24, 7.2.2.i
   H2O [cytosol_0] + ATP [cytosol_0] + Ni2+ [extracellular_0] -> ADP [cytosol_0] + Phosphate [cytosol_0] + H+ [cytosol_0] + Ni2+ [cytosol_0]
   Genes: Psychrobacter_sp._S18_bc14__testmultiplegenomes.RAST.CDS.505

34. NMN permease (periplasm) (rxn08995_c0)
   Nicotinamide ribonucleotide [extracellular_0] <-> Nicotinamide ribonucleotide [cytosol_0]
   Genes: Psychrobacter_sp._S18_bc14__testmultiplegenomes.RAST.CDS.1735 or Psychrobacter_sp._S18_bc14__testmultiplegenomes.RAST.CDS.529

35. nonpolar amino acid transporting ATPase (rxn05219_c0), EC 3.6.3.22
   H2O [cytosol_0] + ATP [cytosol_0] + L-Methionine [extracellular_0] -> ADP [cytosol_0] + Phosphate [cytosol_0] + L-Methionine [cytosol_0] + H+ [cytosol_0]
   Genes: (Psychrobacter_sp._S18_bc14__testmultiplegenomes.RAST.CDS.1801 and Psychrobacter_sp._S18_bc14__testmultiplegenomes.RAST.CDS.1800) or Psychrobacter_sp._S18_bc14__testmultiplegenomes.RAST.CDS.1799

36. L-methionine reversible transport via proton symport (rxn09672_c0)
   L-Methionine [extracellular_0] + H+ [extracellular_0] <-> L-Methionine [cytosol_0] + H+ [cytosol_0]
   Genes: unknown gene

37. cytochrome oxidase bo3 (ubiquinol-8: 2.5 protons) (rxn10113_c0)
   0.5 O2 [cytosol_0] + 2.5 H+ [cytosol_0] + Ubiquinol-8 [cytosol_0] -> H2O [cytosol_0] + 2.5 H+ [extracellular_0] + Ubiquinone-8 [cytosol_0]
   Genes: (Psychrobacter_sp._S18_bc14__testmultiplegenomes.RAST.CDS.3213 or Psychrobacter_sp._S18_bc14__testmultiplegenomes.RAST.CDS.3212 or Psychrobacter_sp._S18_bc14__testmultiplegenomes.RAST.CDS.3214) or (Psychrobacter_sp._S18_bc14__testmultiplegenomes.RAST.CDS.1091 and Psychrobacter_sp._S18_bc14__testmultiplegenomes.RAST.CDS.1092) or (Psychrobacter_sp._S18_bc14__testmultiplegenomes.RAST.CDS.3210 or Psychrobacter_sp._S18_bc14__testmultiplegenomes.RAST.CDS.3211) or (Psychrobacter_sp._S18_bc14__testmultiplegenomes.RAST.CDS.3216 or Psychrobacter_sp._S18_bc14__testmultiplegenomes.RAST.CDS.3215) or (Psychrobacter_sp._S18_bc14__testmultiplegenomes.RAST.CDS.1307 and (Psychrobacter_sp._S18_bc14__testmultiplegenomes.RAST.CDS.1305 or Psychrobacter_sp._S18_bc14__testmultiplegenomes.RAST.CDS.1304 or Psychrobacter_sp._S18_bc14__testmultiplegenomes.RAST.CDS.1306)) or Psychrobacter_sp._S18_bc14__testmultiplegenomes.RAST.CDS.3217 or Psychrobacter_sp._S18_bc14__testmultiplegenomes.RAST.CDS.2499

38. ATP phosphohydrolase polar amino acid importing (rxn05164_c0), EC 3.6.3.21
   H2O [cytosol_0] + ATP [cytosol_0] + L-Histidine [extracellular_0] -> ADP [cytosol_0] + Phosphate [cytosol_0] + H+ [cytosol_0] + L-Histidine [cytosol_0]
   Genes: (Psychrobacter_sp._S18_bc14__testmultiplegenomes.RAST.CDS.2844 or Psychrobacter_sp._S18_bc14__testmultiplegenomes.RAST.CDS.2843) or Psychrobacter_sp._S18_bc14__testmultiplegenomes.RAST.CDS.931 or Psychrobacter_sp._S18_bc14__testmultiplegenomes.RAST.CDS.931 or Psychrobacter_sp._S18_bc14__testmultiplegenomes.RAST.CDS.930

39. HISt2 (rxn05299_c0)
   H+ [extracellular_0] + L-Histidine [extracellular_0] <-> H+ [cytosol_0] + L-Histidine [cytosol_0]
   Genes: unknown gene

40. 2-dehydro-3-deoxy-D-gluconate transport via proton symport, reversible (rxn05681_c0)
   H+ [extracellular_0] + 2-keto-3-deoxygluconate [extracellular_0] <-> H+ [cytosol_0] + 2-keto-3-deoxygluconate [cytosol_0]
   Genes: Psychrobacter_sp._S18_bc14__testmultiplegenomes.RAST.CDS.302 or Psychrobacter_sp._S18_bc14__testmultiplegenomes.RAST.CDS.301

41. L-carnitine outward transport (H+ antiport) (rxn08262_c0)
   H+ [extracellular_0] + Carnitine [extracellular_0] <-> H+ [cytosol_0] + Carnitine [cytosol_0]
   Genes: Psychrobacter_sp._S18_bc14__testmultiplegenomes.RAST.CDS.2136 or Psychrobacter_sp._S18_bc14__testmultiplegenomes.RAST.CDS.2137

42. D methionine transport via ABC system (rxn05183_c0), EC 7.4.2.j
   H2O [cytosol_0] + ATP [cytosol_0] + D-Methionine [extracellular_0] -> ADP [cytosol_0] + Phosphate [cytosol_0] + H+ [cytosol_0] + D-Methionine [cytosol_0]
   Genes: Psychrobacter_sp._S18_bc14__testmultiplegenomes.RAST.CDS.1801 and Psychrobacter_sp._S18_bc14__testmultiplegenomes.RAST.CDS.1800

43. Aspartate-H+ symport (rxn05217_c0)
   L-Aspartate [extracellular_0] + H+ [extracellular_0] <-> L-Aspartate [cytosol_0] + H+ [cytosol_0]
   Genes: Psychrobacter_sp._S18_bc14__testmultiplegenomes.RAST.CDS.1817 or Psychrobacter_sp._S18_bc14__testmultiplegenomes.RAST.CDS.312

44. L-alanine transport in via proton symport (rxn05496_c0)
   L-Alanine [extracellular_0] + H+ [extracellular_0] <-> L-Alanine [cytosol_0] + H+ [cytosol_0]
   Genes: Psychrobacter_sp._S18_bc14__testmultiplegenomes.RAST.CDS.1996

45. putrescine transport via ABC system (rxn05163_c0), EC 3.6.3.31
   H2O [cytosol_0] + ATP [cytosol_0] + Putrescine [extracellular_0] -> ADP [cytosol_0] + Phosphate [cytosol_0] + H+ [cytosol_0] + Putrescine [cytosol_0]
   Genes: Psychrobacter_sp._S18_bc14__testmultiplegenomes.RAST.CDS.2724 or Psychrobacter_sp._S18_bc14__testmultiplegenomes.RAST.CDS.1869 or Psychrobacter_sp._S18_bc14__testmultiplegenomes.RAST.CDS.2726 or Psychrobacter_sp._S18_bc14__testmultiplegenomes.RAST.CDS.2725

46. Transport of putrescine extracellular (rxn05687_c0)
   Putrescine [extracellular_0] + H+ [extracellular_0] <-> H+ [cytosol_0] + Putrescine [cytosol_0]
   Genes: unknown gene

47. ATP phosphohydrolase vitamin B12 importing (rxn05515_c0), EC 3.6.3.33
   H2O [cytosol_0] + ATP [cytosol_0] + Vitamin B12r [extracellular_0] -> ADP [cytosol_0] + Phosphate [cytosol_0] + H+ [cytosol_0] + Vitamin B12r [cytosol_0]
   Genes: Psychrobacter_sp._S18_bc14__testmultiplegenomes.RAST.CDS.259

48. Heme transport via ABC system (rxn05148_c0)
   H2O [cytosol_0] + ATP [cytosol_0] + Heme [extracellular_0] -> ADP [cytosol_0] + Phosphate [cytosol_0] + Heme [cytosol_0] + H+ [cytosol_0]
   Genes: (Psychrobacter_sp._S18_bc14__testmultiplegenomes.RAST.CDS.1807 or Psychrobacter_sp._S18_bc14__testmultiplegenomes.RAST.CDS.1806) or Psychrobacter_sp._S18_bc14__testmultiplegenomes.RAST.CDS.1805 or Psychrobacter_sp._S18_bc14__testmultiplegenomes.RAST.CDS.1808 or Psychrobacter_sp._S18_bc14__testmultiplegenomes.RAST.CDS.1804